UDP-N-acetylmuramoyl-pentapeptide biosynthesis I (meso-diaminopimelate containing) in an organism or community that the file does not name
Subsystem of CAG-269_sp904384245 (ParkinsonLab/Chicken_microbiome), a genome-scale metabolic model of an organism or community that the file does not name. It holds 8 reactions and 7 genes.

1. Phosphoenolpyruvate:UDP-N-acetyl-D-glucosamine 1-carboxyvinyl-transferase, EC 2.5.1.7
   Phosphoenolpyruvate + UDP-N-acetylglucosamine => Phosphate + UDP-N-acetylglucosamine enolpyruvate  (cytosol)
   Genes: k141_243_11262_10270 or k141_296_3051_4301

2. UDP-N-acetylmuramate:NADP+ oxidoreductase, EC 1.3.1.98, 1.1.1.158
   H+ + NADH + UDP-N-acetylglucosamine enolpyruvate => NAD + UDP-MurNAc  (cytosol)
   Genes: k141_87_4720_3845

3. UDP-N-acetylmuramate:L-alanine ligase (ADP-forming), EC 6.3.2.8
   ATP + L-Alanine + UDP-MurNAc => Phosphate + H+ + ADP + UDP-N-acetylmuramoyl-L-alanine  (cytosol)
   Genes: k141_206_1290_2633

4. UDP-N-acetylmuramoyl-L-alanine:D-glutamate ligase(ADP-forming), EC 6.3.2.9
   ATP + D-Glutamate + UDP-N-acetylmuramoyl-L-alanine => Phosphate + H+ + ADP + UDP-N-acetylmuramoyl-L-alanyl-D-glutamate  (cytosol)
   Genes: k141_213_5816_6901

5. UDP-N-acetylmuramoyl-L-alanyl-D-glutamate:(L)-meso-2,6-diaminoheptanedioate gamma-ligase (ADP-forming), EC 6.3.2.13
   ATP + meso-2,6-Diaminopimelate + UDP-N-acetylmuramoyl-L-alanyl-D-glutamate => Phosphate + H+ + ADP + UDP-N-acetylmuramoyl-L-alanyl-D-gamma-glutamyl-meso-2-6-diaminopimelate  (cytosol)
   Genes: k141_327_14953_13493

6. UDP-N-acetylmuramoyl-L-alanyl-D-glutamyl-meso-2,6-diaminoheptanedioate:D-alanyl-D-alanine ligase(ADP-forming), EC 6.3.2.10
   ATP + UDP-N-acetylmuramoyl-L-alanyl-D-gamma-glutamyl-meso-2-6-diaminopimelate + Ala-Ala => Phosphate + H+ + ADP + UDP-N-acetylmuramoyl-L-alanyl-D-glutamyl-6-carboxy-L-lysyl-D-alanyl- D-alanine  (cytosol)
   Genes: k141_65_4469_3168

7. UDP-N-acetylmuramate:NADP+ oxidoreductase, EC 1.3.1.98, 1.1.1.158
   H+ + NADPH + UDP-N-acetylglucosamine enolpyruvate => NADP + UDP-MurNAc  (cytosol)
   Genes: k141_87_4720_3845

8. UDP-N-acetylmuramoyl-L-alanyl-D-glutamyl-L-lysine:alanyl-D-alanine ligase (ADP-forming), EC 6.3.2.10
   ATP + UDP-N-acetylmuramoyl-L-alanyl-D-glutamyl-L-lysine + Ala-Ala => Phosphate + H+ + ADP + UDP-N-acetylmuramoyl-L-alanyl-D-glutamyl-L-lysyl-D-alanyl-D-alanine  (cytosol)
   Genes: k141_65_4469_3168

Genes: k141_243_11262_10270, k141_296_3051_4301, k141_213_5816_6901, k141_327_14953_13493, k141_87_4720_3845, k141_206_1290_2633, k141_65_4469_3168